One subsystem of 1196162.3 (emmamglass/PATHGENN), a genome-scale metabolic model of Listeria monocytogenes serotype 4b str. 10-0809: 3 reactions and 3 genes.
The model file names no subsystems; reactions are grouped by the subsystem or pathway that their identifiers have in BiGG, VMH, KEGG or MetaCyc, so a group may be only a fragment of its pathway.
Gene identifiers with a prefix, such as lmf:LMOf2365_1627, appear to be sequence matches in KEGG and can belong to other species.

- L-Alanine + UDP-MurNAc + ATP => Phosphate + UDP-N-acetylmuramoyl-L-alanine + ADP + H+ in the cytosol. UDP-N-acetylmuramate:L-alanine ligase (ADP-forming) (EC 6.3.2.8), encoded by lmf:LMOf2365_1627.
- D-Glutamate + UDP-N-acetylmuramoyl-L-alanine + ATP => UDP-N-acetylmuramoyl-L-alanyl-D-glutamate + ADP + Phosphate + H+ in the cytosol. UDP-N-acetylmuramoyl-L-alanine:D-glutamate ligase(ADP-forming) (EC 6.3.2.9), encoded by lmf:LMOf2365_2068.
- L-Glutamate <=> D-Glutamate in the cytosol. Glutamate Racemase (EC 5.1.1.3), encoded by lmo:lmo1237.

Subsystem: D-Glutamine and D-glutamate metabolism